28080.85 (emmamglass/PATHGENN): Valine, leucine and isoleucine degradation
Organism: Campylobacter upsaliensis
7 reactions and 2 genes.
The model file names no subsystems; reactions are grouped by the subsystem or pathway that their identifiers have in BiGG, VMH, KEGG or MetaCyc, so a group may be only a fragment of its pathway.
Identifiers like cux:CUP3940_0205 are KEGG genes, often of other species, which seem to stand in for this genome's matching genes.

- L-Valine + 2-Oxoglutarate <=> 3-Methyl-2-oxobutanoate + L-Glutamate in the cytosol. Valine Transaminase (EC 2.6.1.42, 2.6.1.6), encoded by cux:CUP3940_0205.
- L-Isoleucine + 2-Oxoglutarate <=> 3MOP + L-Glutamate in the cytosol. Isoleucine Transaminase (EC 2.6.1.42), encoded by cux:CUP3940_0205.
- L-Leucine + 2-Oxoglutarate <=> 4MOP + L-Glutamate in the cytosol. BRANCHED-CHAINAMINOTRANSFERLEU-RXN (EC 2.6.1.42, 2.6.1.6, 2.6.1.67), encoded by cux:CUP3940_0205.
- TPP + H+ + 4MOP <=> 3-Methyl-1-hydroxybutyl-TPP + CO2 in the cytosol. 3-methyl-2-oxobutanoate dehydrogenase, 4-Methyl-2-oxopentanoate transforming (EC 1.2.4.4), encoded by vbs:EGM51_15505.
- TPP + H+ + 3MOP <=> 2-Methyl-1-hydroxybutyl-TPP + CO2 in the cytosol. 3-methyl-2-oxobutanoate dehydrogenase, 3-Methyl-2-oxopentanoate transforming (EC 1.2.4.4), encoded by vbs:EGM51_15505.
- TPP + H+ + 3-Methyl-2-oxobutanoate <=> CO2 + 2-Methyl-1-hydroxypropyl-TPP in the cytosol. 3-methyl-2-oxobutanoate dehydrogenase (EC 1.2.4.4), encoded by vbs:EGM51_15505.
- 2-Methyl-1-hydroxypropyl-TPP + Lipoamide <=> TPP + S-(2-Methylpropionyl)-dihydrolipoamide in the cytosol. 3-methyl-2-oxobutanoate dehydrogenase, 2-Methyl-1-hydroxypropyl-ThPP transforming (EC 1.2.4.4), encoded by vbs:EGM51_15505.